247156.8 (emmamglass/ProbioticsAndWomensHealth): Fatty acid elongation
Organism: Nocardia farcinica IFM 10152
20 reactions and 40 genes.
The model file names no subsystems; reactions are grouped by the subsystem or pathway that their identifiers have in BiGG, VMH, KEGG or MetaCyc, so a group may be only a fragment of its pathway.
Identifiers like nfa:NFA_20950 are KEGG genes, often of other species, which seem to stand in for this genome's matching genes.

1. 3-ketoacyl-CoA thiolase, EC 2.3.1.16
   3-Oxododecanoyl-CoA + CoA <-> Acetyl-CoA + Decanoyl-CoA  (cytosol)
   Genes: nfa:NFA_20950 or nfa:NFA_46060 or nfa:NFA_43320 or rhb:NY08_2146 or cef:CE0673 or nfa:NFA_55420 or nfa:NFA_35170

2. Acetyl-Coa C-Acyltransferase, Putative / 3-Ketoacyl-Coa Thiolase, Putative, EC 2.3.1.16, 2.3.1.9
   Acetyl-CoA + Butyryl-CoA <-> 3-Oxohexanoyl-CoA + CoA  (cytosol)
   Genes: nfa:NFA_20950 or nfa:NFA_4890 or nfa:NFA_46060 or nfa:NFA_43320 or nno:NONO_c37230 or rhb:NY08_2146 or nfa:NFA_5170 or cef:CE0673 or nfa:NFA_34130 or dal:Dalk_4047 or nfa:NFA_54600 or nfa:NFA_48350 or asd:AS9A_0436 or nfa:NFA_54450 or reh:H16_A2148 or nfa:NFA_5210 or nfa:NFA_10750 or nfa:NFA_55420 or nfa:NFA_2850 or nfa:NFA_35170

3. 3-Hydroxyacyl-Coa Dehydrogenase (C6:0), EC 1.1.1.211, 1.1.1.35
   NADH + H+ + 3-Oxohexanoyl-CoA <-> NAD + (S)-Hydroxyhexanoyl-CoA  (cytosol)
   Genes: cbw:RR42_s3042 or nfa:NFA_2860

4. Enoyl-Coa Hydratase (C6:0), EC 4.2.1.-, 4.2.1.17, 4.2.1.74
   (S)-Hydroxyhexanoyl-CoA <-> H2O + (2E)-Hexenoyl-CoA  (cytosol)
   Genes: nfa:NFA_6740 or nfa:NFA_42890 or nfa:NFA_10390 or aym:YM304_42780 or nfa:NFA_33800 or nfr:ERS450000_03402 or nfa:NFA_53270 or mcht:MCHIJ_42380 or dex:HWD60_13890 or nfa:NFA_54440 or nfa:NFA_3830 or nfa:NFA_10410 or nfa:NFA_5280 or nfa:NFA_32360 or nfa:NFA_4820 or nfa:NFA_2860 or amq:AMETH_1832 or nfa:NFA_5100

5. 3-ketoacyl-CoA thiolase, EC 2.3.1.155, 2.3.1.16
   3-Oxopalmitoyl-CoA + CoA <-> Acetyl-CoA + Myristoyl-CoA  (cytosol)
   Genes: nfa:NFA_20950 or nfa:NFA_46060 or nfa:NFA_43320 or rhb:NY08_2146 or cef:CE0673 or nfa:NFA_55420 or nfa:NFA_35170

6. Acetyl-Coa C-Acyltransferase, Putative / 3-Ketoacyl-Coa Thiolase, Putative, EC 2.3.1.16
   Acetyl-CoA + Hexanoyl-CoA <-> 3-Oxooctanoyl-CoA + CoA  (cytosol)
   Genes: nfa:NFA_20950 or nfa:NFA_46060 or nfa:NFA_43320 or rhb:NY08_2146 or cef:CE0673 or nfa:NFA_55420 or nfa:NFA_35170

7. 3-Hydroxyacyl-Coa Dehydrogenase (C8:0), EC 1.1.1.211, 1.1.1.35
   NADH + H+ + 3-Oxooctanoyl-CoA <-> NAD + (S)-Hydroxyoctanoyl-CoA  (cytosol)
   Genes: cbw:RR42_s3042 or nfa:NFA_2860

8. Enoyl-Coa Hydratase (C8:0), EC 4.2.1.17, 4.2.1.74
   (S)-Hydroxyoctanoyl-CoA <-> H2O + (2E)-Octenoyl-CoA  (cytosol)
   Genes: nfa:NFA_6740 or nfa:NFA_42890 or nfa:NFA_10390 or aym:YM304_42780 or nfa:NFA_33800 or nfr:ERS450000_03402 or nfa:NFA_53270 or mcht:MCHIJ_42380 or dex:HWD60_13890 or nfa:NFA_54440 or nfa:NFA_3830 or nfa:NFA_10410 or nfa:NFA_5280 or nfa:NFA_32360 or nfa:NFA_4820 or nfa:NFA_2860 or amq:AMETH_1832 or nfa:NFA_5100

9. 3-ketoacyl-CoA thiolase, EC 2.3.1.16
   3-Oxotetradecanoyl-CoA + CoA <-> Acetyl-CoA + Lauroyl-CoA  (cytosol)
   Genes: nfa:NFA_20950 or nfa:NFA_46060 or nfa:NFA_43320 or rhb:NY08_2146 or cef:CE0673 or nfa:NFA_55420 or nfa:NFA_35170

10. 3-ketoacyl-CoA thiolase, EC 2.3.1.16
   3-Oxodecanoyl-CoA + CoA <-> Acetyl-CoA + Octanoyl-CoA  (cytosol)
   Genes: nfa:NFA_20950 or nfa:NFA_46060 or nfa:NFA_43320 or rhb:NY08_2146 or cef:CE0673 or nfa:NFA_55420 or nfa:NFA_35170

11. 3-Hydroxyacyl-Coa Dehydrogenase (C16:0), EC 1.1.1.211, 1.1.1.35
   NADH + H+ + 3-Oxopalmitoyl-CoA <-> NAD + (S)-3-Hydroxyhexadecanoyl-CoA  (cytosol)
   Genes: cbw:RR42_s3042 or nfa:NFA_2860

12. Enoyl-Coa Hydratase (C16:0), EC 4.2.1.17, 4.2.1.74
   (S)-3-Hydroxyhexadecanoyl-CoA <-> H2O + (2E)-Hexadecenoyl-CoA  (cytosol)
   Genes: nfa:NFA_6740 or nfa:NFA_42890 or nfa:NFA_10390 or aym:YM304_42780 or nfa:NFA_33800 or nfr:ERS450000_03402 or nfa:NFA_53270 or mcht:MCHIJ_42380 or dex:HWD60_13890 or nfa:NFA_54440 or nfa:NFA_3830 or nfa:NFA_10410 or nfa:NFA_5280 or nfa:NFA_32360 or nfa:NFA_4820 or nfa:NFA_2860 or amq:AMETH_1832 or nfa:NFA_5100

13. 3-Hydroxyacyl-Coa Dehydrogenase (C10:0), EC 1.1.1.211, 1.1.1.35
   NADH + H+ + 3-Oxodecanoyl-CoA <-> NAD + (S)-Hydroxydecanoyl-CoA  (cytosol)
   Genes: cbw:RR42_s3042

14. Enoyl-Coa Hydratase (C10:0), EC 4.2.1.17, 4.2.1.74
   (S)-Hydroxydecanoyl-CoA <-> H2O + (2E)-Decenoyl-CoA  (cytosol)
   Genes: nfa:NFA_6740 or nfa:NFA_42890 or nfa:NFA_10390 or aym:YM304_42780 or nfa:NFA_33800 or nfr:ERS450000_03402 or nfa:NFA_53270 or mcht:MCHIJ_42380 or dex:HWD60_13890 or nfa:NFA_54440 or nfa:NFA_3830 or nfa:NFA_10410 or nfa:NFA_5280 or nfa:NFA_32360 or nfa:NFA_4820 or nfa:NFA_2860 or amq:AMETH_1832 or nfa:NFA_5100

15. 3-Hydroxyacyl-Coa Dehydrogenase (C12:0), EC 1.1.1.211, 1.1.1.35
   NADH + H+ + 3-Oxododecanoyl-CoA <-> NAD + (S)-3-Hydroxydodecanoyl-CoA  (cytosol)
   Genes: cbw:RR42_s3042 or nfa:NFA_2860

16. Enoyl-Coa Hydratase (C12:0), EC 4.2.1.17, 4.2.1.74
   (S)-3-Hydroxydodecanoyl-CoA <-> H2O + (2E)-Dodecenoyl-CoA  (cytosol)
   Genes: nfa:NFA_6740 or nfa:NFA_42890 or nfa:NFA_10390 or aym:YM304_42780 or nfa:NFA_33800 or nfr:ERS450000_03402 or nfa:NFA_53270 or mcht:MCHIJ_42380 or dex:HWD60_13890 or nfa:NFA_54440 or nfa:NFA_3830 or nfa:NFA_10410 or nfa:NFA_5280 or nfa:NFA_32360 or nfa:NFA_4820 or nfa:NFA_2860 or amq:AMETH_1832 or nfa:NFA_5100

17. 3-Hydroxyacyl-Coa Dehydrogenase (C14:0), EC 1.1.1.211, 1.1.1.35
   NADH + H+ + 3-Oxotetradecanoyl-CoA <-> NAD + (S)-3-Hydroxytetradecanoyl-CoA  (cytosol)
   Genes: cbw:RR42_s3042 or nfa:NFA_2860

18. Enoyl-Coa Hydratase (C14:0), EC 4.2.1.17, 4.2.1.74
   (S)-3-Hydroxytetradecanoyl-CoA <-> H2O + (2E)-Tetradecenoyl-CoA  (cytosol)
   Genes: nfa:NFA_6740 or nfa:NFA_42890 or nfa:NFA_10390 or aym:YM304_42780 or nfa:NFA_33800 or nfr:ERS450000_03402 or nfa:NFA_53270 or mcht:MCHIJ_42380 or dex:HWD60_13890 or nfa:NFA_54440 or nfa:NFA_3830 or nfa:NFA_10410 or nfa:NFA_5280 or nfa:NFA_32360 or nfa:NFA_4820 or nfa:NFA_2860 or amq:AMETH_1832 or nfa:NFA_5100

19. (3S)-3-Hydroxyacyl-CoA hydro-lyase, EC 4.2.1.-, 4.2.1.134, 4.2.1.17
   (S)-3-Hydroxyacyl-CoA <-> H2O + trans-2-Enoyl-CoA  (cytosol)
   Genes: dex:HWD60_13890

20. Palmitoyl-Coa Deacylase, EC 3.1.2.2, 3.1.2.22
   H2O + Palmitoyl-CoA -> CoA + H+ + Palmitate  (cytosol)
   Genes: ccro:CMC5_037330